Unassigned in Cutibacterium acnes HL050PA2
Subsystem of AGORA2 Cutibacterium acnes HL050PA2, a genome-scale metabolic model of Cutibacterium acnes HL050PA2, version 2.01. It holds 5 reactions and 17 genes.

reaction | equation | compartment | EC | gene rule | PMID
r0318i: Propanoate:CoA ligase (AMP-forming) irreversible | ATP + H+ + Propionate → Propinol adenylate + Diphosphate | cytosol | - | HMPREF9599_RS01800 | -
r0220: Propinol Adenylate:Coa Ligase (AMP-Forming) Ec:6.2.1.17 Ec:6.2.1.1 | Propinol adenylate + CoA ⇌ AMP + H+ + Propanoyl-CoA | cytosol | 6.2.1.17 | HMPREF9599_RS01800 | -
r0339: ATP:(R)-Glycerate 3-Phosphotransferase Ec:2.7.1.31 | ATP + D-glycerate → 3-Phospho-D-glycerate + ADP + H+ | cytosol | 2.7.1.31 | HMPREF9599_RS12545 or HMPREF9599_RS09525 or HMPREF9599_RS02685 or HMPREF9599_RS08785 or WP_075260071.1 or HMPREF9599_RS12660 or HMPREF9599_RS03880 or HMPREF9599_RS0111330 or HMPREF9599_RS12410 or HMPREF9599_RS12475 or HMPREF9599_RS11530 or HMPREF9599_RS08605 or HMPREF9599_RS00795 or HMPREF9599_RS09975 or HMPREF9599_RS12055 | -
r0422: Isocitrate:NADP+ Oxidoreductase (Decarboxylating) Ec:1.1.1.42 | Isocitrate + NADP+ ⇌ oxalatosuccinate(3-) + H+ + NADPH | cytosol | 1.1.1.42 | HMPREF9599_RS04280 | -
r0082: Oxalosuccinate:NADP+ Oxidoreductase (Decarboxylating) Ec:1.1.1.42 | oxalatosuccinate(3-) + H+ → 2-Oxoglutarate + CO2 | cytosol | 1.1.1.42 | HMPREF9599_RS04280 | -